# Rhamnolipid Biosynthesis RL(16:1(3-OH,9Z)/14:1(3-OH,5Z)) (SMP0122457, PW123767)

Organism: Pseudomonas aeruginosa
Category: Metabolite Pathway / Metabolic

## Reactions among these elements
1. 2 (3R)-3-Hydroxyacyl-[acyl-carrier protein]  + Water => HAA(16:1(3-OH,9Z)/14:1(3-OH,5Z)) + Hydrogen Ion + 2 [Acyl-carrier protein]; catalyst: Rhamnosyltransferase subunit A (rhlA)
2. Glucose 6-phosphate <=> Glucose 1-phosphate; catalyst: Phosphomannomutase/phosphoglucomutase (algC)
3. Thymidine 5'-triphosphate + Glucose 1-phosphate => dTDP-D-glucose + Pyrophosphate; catalyst: Glucose-1-phosphate thymidylyltransferase
4. dTDP-D-glucose => dTDP-4-dehydro-6-deoxy-D-glucose + Water; catalyst: dTDP-glucose 4,6-dehydratase
5. dTDP-4-dehydro-6-deoxy-D-glucose <=> dTDP-4-dehydro-β-L-rhamnose; catalyst: dTDP-4-dehydrorhamnose 3,5-epimerase (rmlC)
6. dTDP-4-dehydro-β-L-rhamnose + NADPH + Hydrogen Ion => NADP + dTDP-β-L-rhamnose; catalyst: dTDP-4-Dehydrorhamnose reductase, dTDP-4-dehydrorhamnose reductase

## Proteins
Phosphomannomutase/phosphoglucomutase (algC, P26276); dTDP-4-dehydrorhamnose 3,5-epimerase (rmlC, Q7AYQ8); dTDP-4-dehydrorhamnose 3,5-epimerase (rmlC, Q9HU21); 3-(3-Hydroxydecanoyloxy)decanoate synthase (rhlA, Q51559); Glucose-1-phosphate thymidylyltransferase; dTDP-glucose 4,6-dehydratase; dTDP-4-dehydrorhamnose reductase; Rhamnosyltransferase chain B; Rhamnosyltransferase 2

## Genes in the diagram
rmlA, rmlB, rmlD, rhlB, rhlC

## Metabolites
(3R)-3-Hydroxyacyl-[acyl-carrier protein] ; [ACP]; [Acyl-carrier protein]; diRL(16:1(3-OH,9Z)/14:1(3-OH,5Z)); dTDP-4-dehydro-6-deoxy-D-glucose; dTDP-4-dehydro-β-L-rhamnose; dTDP-D-glucose; dTDP-β-L-rhamnose; Fatty acid; Glucose 1-phosphate; Glucose 6-phosphate; HAA(16:1(3-OH,9Z)/14:1(3-OH,5Z)); Hydrogen Ion; Magnesium; monoRL(16:1(3-OH,9Z)/14:1(3-OH,5Z)); NAD; NADP; NADPH; Pyrophosphate; Thymidine 5'-triphosphate; Water

## Description
Rhamnolipids (RL) consist of a fatty acyl moiety composed of a 3-(3-hydroxyalkanoyloxy)alkaloid acid (HAA) and a sugar moiety composed of one or two rhamnose sugars. Rhamnolipids function as surfactants and virulence factors and are involved in biofilm formation and cell motility. The rhamnose sugar component is produced via the dTDP-L-rhamnose biosynthetic pathway which forms dTDP-L-rhamnose from glucose 6-phosphate (G6P) in five steps. First, glucose 6-phosphate is converted into glucose 1-phosphate (G1P) via the enzyme phosphoglucomutase (AlgC). Second, glucose 1-phosphate is converted into dTDP-D-glucose via the enzyme glucose-1-phosphate thymidylyltransferase (RmlA). Third, dTDP-D-glucose is converted into dTDP-4-dehydro-6-deoxy-D-glucose via the enzyme dTDP-glucose 4,6-dehydratase (RmlB). Fourth, dTDP-4-dehydro-6-deoxy-D-glucose is converted into dTDP-4-dehydro-L-rhamnose via the enzyme dTDP-4-dehydrorhamnose 3,5-epimerase (RmlC). Fifth, dTDP-4-dehydro-L-rhamnose is converted into dTDP-L-rhamnose via the enzyme dTDP-4-dehydrorhamnose reductase (RmlD). The HAA component is synthesized from 3-hydroxyacyl-[acyl-carrier protein] diverted from fatty acid biosynthesis via the enzyme 3-(3-hydroxydecanoyloxy)decanoate synthase (RhIA). The final step in rhamnolipid biosynthesis is the formation of the glycosidic link between the rhamnose sugar component and the HAA component. This is accomplished by two rhamnosyltransferases (RhlB and RhlC) which catalyze sequential glycosyl transfer reactions to first form mono-rhamnolipids (via RhIB) and then di-rhamnolipids (via RhIC). RHlA, RHlB, and RHlC are associated with the inner membrane.

## References
PMID 16160828, PMID 10521708, PMID 30919102, PMID 28599506, PMID 18326581, PMID 1903398, PMID 7515870, PMID 10984043